JX_bin_39_pep (JianfengLiu1/Biohydrogen_GEMs_iMeta): Thiamine metabolism
Organism: an organism or community that the file does not name
3 reactions.
The model file names no subsystems; reactions are grouped by the subsystem or pathway that their identifiers have in BiGG, VMH, KEGG or MetaCyc, so a group may be only a fragment of its pathway.

- H2O + Thiamin monophosphate => Phosphate + Thiamin in the cytosol. Thiamin phosphatase (EC 3.1.3.2), no gene assigned.
- ATP + Thiamin => AMP + H+ + Thiamine diphosphate in the cytosol. Thiamine diphosphokinase (EC 2.7.6.2), no gene assigned.
- H2O + Thiamin => 4-Amino-5-hydroxymethyl-2-methylpyrimidine + 4-Methyl-5-(2-hydroxyethyl)-thiazole + H+ in the cytosol. Thiaminase (EC 3.5.99.2), no gene assigned.